One subsystem of 623.0 (lanl/friendlyNets), a genome-scale metabolic model of Shigella flexneri: 3 reactions and 3 genes.
The model file names no subsystems; reactions are grouped by the subsystem or pathway that their identifiers have in BiGG, VMH, KEGG or MetaCyc, so a group may be only a fragment of its pathway.

reaction | equation | compartment | EC | gene rule | PMID
gamma-butyrobetainyl-CoA: carnitine CoA transferase | Carnitine + gamma-butyrobetainyl-CoA <-> gamma-butyrobetaine + Carnitinyl-CoA + H+ | cytosol | 2.8.3.-, 2.8.3.21 | QKW72815.1 | -
Carnitine/butyrobetaine antiporter (periplasm) | Carnitine [extracellular space] + gamma-butyrobetaine [cytosol] <-> gamma-butyrobetaine [extracellular space] + Carnitine [cytosol] | several | - | QKW72813.1 | -
Carnityl-CoA dehydratse | Carnitinyl-CoA <-> crotonobetainyl-CoA + H2O | cytosol | 4.2.1.-, 4.2.1.149 | QKW72816.1 | -

Genes: QKW72815.1, QKW72816.1, QKW72813.1

Subsystem: L-carnitine degradation I